A KEGG organism pathway
Organism: Thermotoga maritima Tma100 (Prokaryotes > Bacteria > Thermotogota > Thermotoga)
Derived from the reference map by orthology, which does not show that the pathway is active here.

[Reactions]
- 2,4-Diamino-6-nitrotoluene <=> 2,4-Diamino-6-hydroxylaminotoluene (R08034, EC 1.2.7.1). Catalysed by pyruvate ferredoxin oxidoreductase alpha subunit: porA (THMB_0013); pyruvate ferredoxin oxidoreductase beta subunit: THMB_0014; pyruvate ferredoxin oxidoreductase delta subunit: THMB_0012; pyruvate ferredoxin oxidoreductase gamma subunit: THMB_0011; anaerobic carbon-monoxide dehydrogenase iron sulfur subunit: THMB_0401.

[Compounds on the reference map, across all species]
4-Cresol; (S)-Methylmalonate semialdehyde; 2,4-Dinitrotoluene; 2,4-Diaminotoluene; Trinitrotoluene; 4-Hydroxylamino-2,6-dinitrotoluene; 2-Hydroxylamino-4,6-dinitrotoluene; 4-Amino-2,6-dinitrotoluene; 2-Amino-4,6-dinitrotoluene; 2,4-Diamino-6-nitrotoluene; 2,6-Diamino-4-nitrotoluene; 2-Amino-4-nitrotoluene; 2,4-Diamino-6-hydroxylaminotoluene; 2,4,6-Triaminotoluene; 2,4,6-Trihydroxytoluene; 2,4-Dihydroxylamino-6-nitrotoluene; 4-Amino-2-hydroxylamino-6-nitrotoluene; 4,4',6,6'-Tetranitro-2,2'-azoxytoluene; 2,4',6,6'-Tetranitro-2',4-azoxytoluene; 2,2',6,6'-Tetranitro-4,4'-azoxytoluene; 2-Amino-5-hydroxyl-4-hydroxylamino-6-nitrotoluene; 4-Acetamido-2-amino-6-nitrotoluene; 4-Methyl-5-nitrocatechol; 2-Hydroxy-5-methylquinone; 2,4,5-Trihydroxytoluene; cis,cis-2,4-Dihydroxy-5-methyl-6-oxo-2,4-hexadienoate; 4-Amino-2-nitrotoluene

The pathway described above: Nitrotoluene degradation - Thermotoga maritima Tma100
KEGG pathway tmq00633
Class: Metabolism > Xenobiotics biodegradation and metabolism

[Related pathways]
- Valine, leucine and isoleucine degradation
